Pathway: Biosynthesis of cofactors - Secundilactobacillus paracollinoides
KEGG pathway lpd01240
Organism: Secundilactobacillus paracollinoides (Prokaryotes > Bacteria > Bacilli > Secundilactobacillus)
Derived from the reference map by orthology, which does not show that the pathway is active here.
Class: Pathway map

Cobalamin biosynthesis, anaerobic, uroporphyrinogen III => sirohydrochlorin => cobyrinate a,c-diamide (module M00924, complete in this genome)
Step 1: Uroporphyrinogen III => Precorrin 2. 2 S-Adenosyl-L-methionine + Uroporphyrinogen III <=> 2 S-Adenosyl-L-homocysteine + Precorrin 2 (R03194, EC 2.1.1.107). Catalysed by uroporphyrinogen III methyltransferase / synthase: AYR62_10320.
Step 2: Precorrin 2 => Sirohydrochlorin. Precorrin 2 + NAD+ <=> Sirohydrochlorin + NADH + H+ (R03947, EC 1.3.1.76). Catalysed by precorrin-2 dehydrogenase: AYR62_10300.
Step 3: Sirohydrochlorin => Cobalt-sirohydrochlorin. Sirohydrochlorin + Cobalt ion <=> Cobalt-sirohydrochlorin + 2 H+ (R05807, EC 4.99.1.3). Catalysed by sirohydrochlorin cobaltochelatase: AYR62_10315.
Step 4: Cobalt-sirohydrochlorin => Cobalt-factor III. Cobalt-sirohydrochlorin + S-Adenosyl-L-methionine <=> Cobalt-factor III + S-Adenosyl-L-homocysteine (R05808, EC 2.1.1.151). Catalysed by precorrin-2/cobalt-factor-2 C20-methyltransferase: AYR62_10310.
Step 5: Cobalt-factor III => Cobalt-precorrin 4. S-Adenosyl-L-methionine + Cobalt-factor III + Reduced acceptor <=> S-Adenosyl-L-homocysteine + Cobalt-precorrin 4 + Acceptor (R11580, EC 2.1.1.272). Catalysed by precorrin-3B C17-methyltransferase / cobalt-factor III methyltransferase: cbiH (AYR62_10330).
Step 6: Cobalt-precorrin 4 => Cobalt-precorrin 5A. Cobalt-precorrin 4 + S-Adenosyl-L-methionine <=> Cobalt-precorrin 5A + S-Adenosyl-L-homocysteine (R05810, EC 2.1.1.271). Catalysed by precorrin-4/cobalt-precorrin-4 C11-methyltransferase: cbiF (AYR62_10340).
Step 7: Cobalt-precorrin 5A => Cobalt-precorrin 5B. Cobalt-precorrin 5A + H2O <=> Cobalt-precorrin 5B + Acetaldehyde (R07772, EC 3.7.1.12). Catalysed by cobalt-precorrin 5A hydrolase: AYR62_10335.
Step 8: Cobalt-precorrin 5B => Cobalt-precorrin 6. Cobalt-precorrin 5B + S-Adenosyl-L-methionine <=> Cobalt-precorrin 6 + S-Adenosyl-L-homocysteine (R07773, EC 2.1.1.195). Catalysed by cobalt-precorrin-5B (C1)-methyltransferase: AYR62_10355.
Step 9: Cobalt-precorrin 6 => Cobalt-dihydro-precorrin 6. Cobalt-precorrin 6 + NADH + H+ <=> Cobalt-dihydro-precorrin 6 + NAD+ (R05812, EC 1.3.1.106). Catalysed by precorrin-6A/cobalt-precorrin-6A reductase: AYR62_10325.
Step 10: Cobalt-dihydro-precorrin 6 => Cobalt-precorrin 7. Cobalt-dihydro-precorrin 6 + S-Adenosyl-L-methionine <=> Cobalt-precorrin 7 + S-Adenosyl-L-homocysteine + CO2 (R07774, EC 2.1.1.196). Catalysed by cobalt-precorrin-6B (C15)-methyltransferase: AYR62_10345.
Step 11: Cobalt-precorrin 7 => Cobalt-precorrin 8. Cobalt-precorrin 7 + S-Adenosyl-L-methionine <=> Cobalt-precorrin 8 + S-Adenosyl-L-homocysteine (R07775, EC 2.1.1.289). Catalysed by cobalt-precorrin-7 (C5)-methyltransferase: AYR62_10350.
Step 12: Cobalt-precorrin 8 <=> Cobyrinate (R05814, EC 5.4.99.60). Catalysed by precorrin-8X/cobalt-precorrin-8 methylmutase: cbiC (AYR62_10360).
Step 13: Cobyrinate => Cob(II)yrinate a,c diamide. Cobyrinate + 2 L-Glutamine + 2 ATP + 2 H2O <=> Cob(II)yrinate a,c diamide + 2 L-Glutamate + 2 ADP + 2 Orthophosphate (R05815, EC 6.3.5.11). Catalysed by cobyrinic acid a,c-diamide synthase: AYR62_10370.

Cobalamin biosynthesis, cobyrinate a,c-diamide => cobalamin (module M00122, complete in this genome)
Step 1: Cob(II)yrinate a,c diamide => Adenosyl cobyrinate a,c diamide. 2 ATP + 2 Cob(II)yrinate a,c diamide + [Reduced NADPH---hemoprotein reductase] <=> 2 Triphosphate + 2 Adenosyl cobyrinate a,c diamide + [Oxidized NADPH---hemoprotein reductase] (R12184, EC 2.5.1.17). Catalysed by cob(I)alamin adenosyltransferase: AYR62_02810, AYR62_10180, AYR62_10385.
Step 2: Adenosyl cobyrinate a,c diamide => Adenosyl cobyrinate hexaamide. Adenosyl cobyrinate a,c diamide + 4 L-Glutamine + 4 ATP + 4 H2O <=> Adenosyl cobyrinate hexaamide + 4 L-Glutamate + 4 Orthophosphate + 4 ADP (R05225, EC 6.3.5.10). Catalysed by adenosylcobyric acid synthase: AYR62_10305.
Step 3: Adenosyl cobyrinate hexaamide => Adenosyl cobinamide. ATP + Adenosyl cobyrinate hexaamide + (R)-1-Aminopropan-2-ol <=> ADP + Orthophosphate + Adenosyl cobinamide (R07302, EC 6.3.1.10). Catalysed by adenosylcobinamide-phosphate synthase: AYR62_10365.
Step 4: Adenosyl cobinamide => Adenosyl cobinamide phosphate. Adenosyl cobinamide + ATP <=> Adenosyl cobinamide phosphate + ADP (R05221, EC 2.7.1.156). Catalysed by adenosylcobinamide kinase / adenosylcobinamide-phosphate guanylyltransferase: AYR62_10270. Alternatively: Adenosyl cobinamide + GTP <=> Adenosyl cobinamide phosphate + GDP (R06558, EC 2.7.1.156). Catalysed by adenosylcobinamide kinase / adenosylcobinamide-phosphate guanylyltransferase: AYR62_10270.
  Alternative to steps 3-4: Adenosyl cobyrinate hexaamide => Adenosyl cobinamide phosphate. Adenosyl cobyrinate hexaamide + D-1-Aminopropan-2-ol O-phosphate + ATP <=> Adenosyl cobinamide phosphate + ADP + Orthophosphate (R06529, EC 6.3.1.10). Catalysed by adenosylcobinamide-phosphate synthase: AYR62_10365.
Step 5: Adenosyl cobinamide phosphate => Adenosine-GDP-cobinamide. Adenosyl cobinamide phosphate + GTP <=> Adenosine-GDP-cobinamide + Diphosphate (R05222, EC 2.7.7.62). Catalysed by adenosylcobinamide kinase / adenosylcobinamide-phosphate guanylyltransferase: AYR62_10270.
Step 6: New starting compound: Dimethylbenzimidazole => N1-(5-Phospho-alpha-D-ribosyl)-5,6-dimethylbenzimidazole. Nicotinate D-ribonucleotide + Dimethylbenzimidazole <=> Nicotinate + N1-(5-Phospho-alpha-D-ribosyl)-5,6-dimethylbenzimidazole + H+ (R04148, EC 2.4.2.21). Catalysed by nicotinate-nucleotide--dimethylbenzimidazole phosphoribosyltransferase: AYR62_14515.
Step 7: N1-(5-Phospho-alpha-D-ribosyl)-5,6-dimethylbenzimidazole => alpha-Ribazole. N1-(5-Phospho-alpha-D-ribosyl)-5,6-dimethylbenzimidazole + H2O <=> alpha-Ribazole + Orthophosphate (R04594, EC 3.1.3.73). Catalysed by alpha-ribazole phosphatase: AYR62_10260.
Step 8: Adenosine-GDP-cobinamide + alpha-Ribazole => Cobamide coenzyme. Cobamide coenzyme + GMP <=> Adenosine-GDP-cobinamide + alpha-Ribazole (R05223, EC 2.7.8.26). Catalysed by adenosylcobinamide-GDP ribazoletransferase: AYR62_10265.

Riboflavin biosynthesis, plants and bacteria, GTP => riboflavin/FMN/FAD (module M00125, complete in this genome)
Step 1: GTP => 2,5-Diamino-6-(5-phospho-D-ribosylamino)pyrimidin-4(3H)-one. GTP + 4 H2O <=> Formate + 2,5-Diamino-6-(5-phospho-D-ribosylamino)pyrimidin-4(3H)-one + 2 Orthophosphate (R00425, EC 3.5.4.25). Catalysed by 3,4-dihydroxy 2-butanone 4-phosphate synthase / GTP cyclohydrolase II: AYR62_12840.
Step 2: 2,5-Diamino-6-(5-phospho-D-ribosylamino)pyrimidin-4(3H)-one => 5-Amino-6-(5'-phosphoribosylamino)uracil. 2,5-Diamino-6-(5-phospho-D-ribosylamino)pyrimidin-4(3H)-one + H2O <=> 5-Amino-6-(5'-phosphoribosylamino)uracil + Ammonia (R03459, EC 3.5.4.26). Catalysed by diaminohydroxyphosphoribosylaminopyrimidine deaminase / 5-amino-6-(5-phosphoribosylamino)uracil reductase: AYR62_12830.
Step 3: 5-Amino-6-(5'-phosphoribosylamino)uracil => 5-Amino-6-(5'-phospho-D-ribitylamino)uracil. 5-Amino-6-(5'-phospho-D-ribitylamino)uracil + NADP+ <=> 5-Amino-6-(5'-phosphoribosylamino)uracil + NADPH + H+ (R03458, EC 1.1.1.193). Catalysed by diaminohydroxyphosphoribosylaminopyrimidine deaminase / 5-amino-6-(5-phosphoribosylamino)uracil reductase: AYR62_12830.
Step 4: 5-Amino-6-(5'-phospho-D-ribitylamino)uracil => 5-Amino-6-(1-D-ribitylamino)uracil. 5-Amino-6-(5'-phospho-D-ribitylamino)uracil + H2O <=> 5-Amino-6-(1-D-ribitylamino)uracil + Orthophosphate (R07280, EC 3.1.3.104). Catalysed by 5-amino-6-(5-phospho-D-ribitylamino)uracil phosphatase: AYR62_06575.
Step 5: New starting compound: D-Ribulose 5-phosphate => L-3,4-Dihydroxybutan-2-one 4-phosphate. D-Ribulose 5-phosphate <=> L-3,4-Dihydroxybutan-2-one 4-phosphate + Formate (R07281, EC 4.1.99.12). Catalysed by 3,4-dihydroxy 2-butanone 4-phosphate synthase / GTP cyclohydrolase II: AYR62_12840.
Step 6: 5-Amino-6-(1-D-ribitylamino)uracil + L-3,4-Dihydroxybutan-2-one 4-phosphate => 6,7-Dimethyl-8-(D-ribityl)lumazine. 5-Amino-6-(1-D-ribitylamino)uracil + L-3,4-Dihydroxybutan-2-one 4-phosphate <=> 6,7-Dimethyl-8-(D-ribityl)lumazine + 2 H2O + Orthophosphate (R04457, EC 2.5.1.78). Catalysed by 6,7-dimethyl-8-ribityllumazine synthase: ribH (AYR62_12845).
Step 7: 6,7-Dimethyl-8-(D-ribityl)lumazine => Riboflavin. 2 6,7-Dimethyl-8-(D-ribityl)lumazine <=> Riboflavin + 5-Amino-6-(1-D-ribitylamino)uracil (R00066, EC 2.5.1.9). Catalysed by riboflavin synthase: AYR62_12835.
Step 8: Riboflavin => FMN. ATP + Riboflavin <=> ADP + FMN (R00549, EC 2.7.1.26). Catalysed by riboflavin kinase / FMN adenylyltransferase: AYR62_05015.
Step 9: FMN => FAD. ATP + FMN <=> Diphosphate + FAD (R00161, EC 2.7.7.2). Catalysed by riboflavin kinase / FMN adenylyltransferase: AYR62_05015.

Menaquinone biosynthesis, chorismate (+ polyprenyl-PP) => menaquinol (module M00116, complete in this genome)
Step 1: Chorismate <=> Isochorismate (R01717, EC 5.4.4.2). Catalysed by menaquinone-specific isochorismate synthase: AYR62_00635.
Step 2: Isochorismate => 2-Succinyl-5-enolpyruvyl-6-hydroxy-3-cyclohexene-1-carboxylate. Isochorismate + 2-Oxoglutarate <=> 2-Succinyl-5-enolpyruvyl-6-hydroxy-3-cyclohexene-1-carboxylate + CO2 (R08165, EC 2.2.1.9). Catalysed by 2-succinyl-5-enolpyruvyl-6-hydroxy-3-cyclohexene-1-carboxylate synthase: AYR62_00640.
Step 3: 2-Succinyl-5-enolpyruvyl-6-hydroxy-3-cyclohexene-1-carboxylate => (1R,6R)-6-Hydroxy-2-succinylcyclohexa-2,4-diene-1-carboxylate. 2-Succinyl-5-enolpyruvyl-6-hydroxy-3-cyclohexene-1-carboxylate <=> (1R,6R)-6-Hydroxy-2-succinylcyclohexa-2,4-diene-1-carboxylate + Pyruvate (R08166, EC 4.2.99.20). Catalysed by 2-succinyl-6-hydroxy-2,4-cyclohexadiene-1-carboxylate synthase: AYR62_00645.
Step 4: (1R,6R)-6-Hydroxy-2-succinylcyclohexa-2,4-diene-1-carboxylate => 2-Succinylbenzoate. 2-Succinylbenzoate + H2O <=> (1R,6R)-6-Hydroxy-2-succinylcyclohexa-2,4-diene-1-carboxylate (R04031, EC 4.2.1.113). Catalysed by o-succinylbenzoate synthase: AYR62_00650.
Step 5: 2-Succinylbenzoate => 2-Succinylbenzoyl-CoA. ATP + 2-Succinylbenzoate + CoA <=> AMP + Diphosphate + 2-Succinylbenzoyl-CoA (R04030, EC 6.2.1.26). Catalysed by o-succinylbenzoate---CoA ligase: AYR62_01835.
Step 6: 2-Succinylbenzoyl-CoA => 1,4-Dihydroxy-2-naphthoyl-CoA. 2-Succinylbenzoyl-CoA <=> 1,4-Dihydroxy-2-naphthoyl-CoA + H2O (R07263, EC 4.1.3.36). Catalysed by naphthoate synthase: AYR62_01840.
Step 7: 1,4-Dihydroxy-2-naphthoyl-CoA => 1,4-Dihydroxy-2-naphthoate. 1,4-Dihydroxy-2-naphthoyl-CoA + H2O <=> 1,4-Dihydroxy-2-naphthoate + CoA (R07262, EC 3.1.2.28). Catalysed by 1,4-dihydroxy-2-naphthoyl-CoA hydrolase: AYR62_01845.
Step 8: 1,4-Dihydroxy-2-naphthoate + all-trans-Polyprenyl diphosphate => Demethylmenaquinol. all-trans-Polyprenyl diphosphate + 1,4-Dihydroxy-2-naphthoate <=> Demethylmenaquinol + Diphosphate + CO2 (R10757, EC 2.5.1.74). Catalysed by 1,4-dihydroxy-2-naphthoate polyprenyltransferase: AYR62_08100.
Step 9: Demethylmenaquinol => Menaquinol. Demethylmenaquinol + S-Adenosyl-L-methionine <=> Menaquinol + S-Adenosyl-L-homocysteine (R09736, EC 2.1.1.163). Catalysed by demethylmenaquinone methyltransferase / 2-methoxy-6-polyprenyl-1,4-benzoquinol methylase: AYR62_09770.

Molybdenum cofactor biosynthesis, GTP => molybdenum cofactor (module M00880, complete in this genome)
Step 1: GTP => (8S)-3',8-Cyclo-7,8-dihydroguanosine 5'-triphosphate. GTP + S-Adenosyl-L-methionine + Reduced acceptor <=> (8S)-3',8-Cyclo-7,8-dihydroguanosine 5'-triphosphate + 5'-Deoxyadenosine + L-Methionine + Acceptor (R09394, EC 4.1.99.22). Catalysed by GTP 3',8-cyclase: AYR62_00690.
Step 2: (8S)-3',8-Cyclo-7,8-dihydroguanosine 5'-triphosphate => Precursor Z. (8S)-3',8-Cyclo-7,8-dihydroguanosine 5'-triphosphate + H2O <=> Precursor Z + Diphosphate (R11372, EC 4.6.1.17). Catalysed by cyclic pyranopterin monophosphate synthase: AYR62_00755.
Step 3: Precursor Z => Molybdopterin. Precursor Z + 2 Thiocarboxy-[sulfur-carrier protein] <=> Molybdopterin + 2 Sulfur-carrier protein (R09395, EC 2.8.1.12). Catalysed by molybdopterin synthase catalytic subunit: AYR62_00680.
Step 4: Molybdopterin => Adenylated molybdopterin. ATP + Molybdopterin <=> Diphosphate + Adenylated molybdopterin (R09726, EC 2.7.7.75). Catalysed by molybdopterin adenylyltransferase: AYR62_00770.
Step 5: Adenylated molybdopterin => Molybdoenzyme molybdenum cofactor. Adenylated molybdopterin + Molybdate <=> Molybdoenzyme molybdenum cofactor + AMP + H2O (R09735, EC 2.10.1.1). Catalysed by molybdopterin molybdotransferase: AYR62_00765.

C1-unit interconversion, prokaryotes (module M00140, complete in this genome)
Step 1: Tetrahydrofolate => 5,10-Methylenetetrahydrofolate. 5,10-Methylenetetrahydrofolate + Glycine + H2O <=> Tetrahydrofolate + L-Serine (R00945, EC 2.1.2.1). Catalysed by glycine hydroxymethyltransferase: glyA (AYR62_03805).
Step 2: 5,10-Methylenetetrahydrofolate <=> 5,10-Methenyltetrahydrofolate. 5,10-Methylenetetrahydrofolate + NADP+ <=> 5,10-Methenyltetrahydrofolate + NADPH (R01220, EC 1.5.1.5). Catalysed by methylenetetrahydrofolate dehydrogenase (NADP+) / methenyltetrahydrofolate cyclohydrolase: AYR62_06810, AYR62_09330.
Step 3: 5,10-Methenyltetrahydrofolate <=> 10-Formyltetrahydrofolate. 5,10-Methenyltetrahydrofolate + H2O <=> 10-Formyltetrahydrofolate + H+ (R01655, EC 3.5.4.9). Catalysed by methylenetetrahydrofolate dehydrogenase (NADP+) / methenyltetrahydrofolate cyclohydrolase: AYR62_06810, AYR62_09330.
Step 4: 10-Formyltetrahydrofolate => Tetrahydrofolate. Tetrahydrofolate + Formate + ATP <=> ADP + Orthophosphate + 10-Formyltetrahydrofolate (R00943, EC 6.3.4.3). Catalysed by formate--tetrahydrofolate ligase: AYR62_06445.

Pimeloyl-ACP biosynthesis, BioC-BioH pathway, malonyl-ACP => pimeloyl-ACP (module M00572, partly present)
Step 1: Malonyl-[acyl-carrier protein] => Malonyl-[acp] methyl ester. Reaction R09543. No gene is listed for this step.
Step 2: Malonyl-[acp] methyl ester => 3-Ketoglutaryl-[acp] methyl ester. Malonyl-[acp] methyl ester + Malonyl-[acyl-carrier protein] <=> 3-Ketoglutaryl-[acp] methyl ester + CO2 + Acyl-carrier protein (R10115, EC 2.3.1.179). Catalysed by 3-oxoacyl-[acyl-carrier-protein] synthase II: AYR62_06875.
Step 3: 3-Ketoglutaryl-[acp] methyl ester => 3-Hydroxyglutaryl-[acp] methyl ester. 3-Ketoglutaryl-[acp] methyl ester + NADPH + H+ <=> 3-Hydroxyglutaryl-[acp] methyl ester + NADP+ (R10116, EC 1.1.1.100). Catalysed by 3-oxoacyl-[acyl-carrier protein] reductase: AYR62_06880, AYR62_11670.
Step 4: 3-Hydroxyglutaryl-[acp] methyl ester => Enoylglutaryl-[acp] methyl ester. 3-Hydroxyglutaryl-[acp] methyl ester <=> Enoylglutaryl-[acp] methyl ester + H2O (R10117, EC 4.2.1.59). Catalysed by 3-hydroxyacyl-[acyl-carrier-protein] dehydratase: AYR62_06865, AYR62_06910.
Step 5: Enoylglutaryl-[acp] methyl ester => Glutaryl-[acp] methyl ester. Enoylglutaryl-[acp] methyl ester + NADPH + H+ <=> Glutaryl-[acp] methyl ester + NADP+ (R10118, EC 1.3.1.10). Catalysed by enoyl-[acyl-carrier protein] reductase I: AYR62_02035.
Step 6: Glutaryl-[acp] methyl ester => 3-Ketopimeloyl-[acp] methyl ester. Glutaryl-[acp] methyl ester + Malonyl-[acyl-carrier protein] <=> 3-Ketopimeloyl-[acp] methyl ester + CO2 + Acyl-carrier protein (R10119, EC 2.3.1.179). Catalysed by 3-oxoacyl-[acyl-carrier-protein] synthase II: AYR62_06875.
Step 7: 3-Ketopimeloyl-[acp] methyl ester => 3-Hydroxypimeloyl-[acp] methyl ester. 3-Ketopimeloyl-[acp] methyl ester + NADPH + H+ <=> 3-Hydroxypimeloyl-[acp] methyl ester + NADP+ (R10120, EC 1.1.1.100). Catalysed by 3-oxoacyl-[acyl-carrier protein] reductase: AYR62_06880, AYR62_11670.
Step 8: 3-Hydroxypimeloyl-[acp] methyl ester => Enoylpimeloyl-[acp] methyl ester. 3-Hydroxypimeloyl-[acp] methyl ester <=> Enoylpimeloyl-[acp] methyl ester + H2O (R10121, EC 4.2.1.59). Catalysed by 3-hydroxyacyl-[acyl-carrier-protein] dehydratase: AYR62_06865, AYR62_06910.
Step 9: Enoylpimeloyl-[acp] methyl ester => Pimeloyl-[acyl-carrier protein] methyl ester. Enoylpimeloyl-[acp] methyl ester + NADPH + H+ <=> Pimeloyl-[acyl-carrier protein] methyl ester + NADP+ (R10122, EC 1.3.1.10). Catalysed by enoyl-[acyl-carrier protein] reductase I: AYR62_02035.
Step 10: Pimeloyl-[acyl-carrier protein] methyl ester => Pimeloyl-[acyl-carrier protein]. Reaction R09725. No gene is listed for this step.

Siroheme biosynthesis, glutamyl-tRNA => siroheme (module M00846, partly present)
Step 1: L-Glutamyl-tRNA(Glu) => (S)-4-Amino-5-oxopentanoate. L-Glutamyl-tRNA(Glu) + NADPH + H+ <=> (S)-4-Amino-5-oxopentanoate + tRNA(Glu) + NADP+ (R04109, EC 1.2.1.70). Catalysed by glutamyl-tRNA reductase: AYR62_10295.
Step 2: (S)-4-Amino-5-oxopentanoate => 5-Aminolevulinate. 5-Aminolevulinate <=> (S)-4-Amino-5-oxopentanoate (R02272, EC 5.4.3.8). Catalysed by glutamate-1-semialdehyde 2,1-aminomutase: AYR62_10280.
Step 3: 5-Aminolevulinate => Porphobilinogen. 2 5-Aminolevulinate <=> Porphobilinogen + 2 H2O (R00036, EC 4.2.1.24). Catalysed by porphobilinogen synthase: AYR62_10285.
Step 4: Porphobilinogen => Hydroxymethylbilane. 4 Porphobilinogen + H2O <=> Hydroxymethylbilane + 4 Ammonia (R00084, EC 2.5.1.61). Catalysed by hydroxymethylbilane synthase: AYR62_10290.
Step 5: Hydroxymethylbilane => Uroporphyrinogen III. Hydroxymethylbilane <=> Uroporphyrinogen III + H2O (R03165, EC 4.2.1.75). Catalysed by uroporphyrinogen III methyltransferase / synthase: AYR62_10320.
Step 6: Uroporphyrinogen III => Precorrin 2. Reaction R03194 (AYR62_10320), as in step 1 of module M00924.
Step 7: Precorrin 2 => Sirohydrochlorin. Reaction R03947 (AYR62_10300), as in step 2 of module M00924.
Step 8: Sirohydrochlorin => Siroheme. Reaction R02864. No gene is listed for this step.

Tetrahydrofolate biosynthesis, mediated by ribA and trpF, GTP => THF (module M00840, partly present)
Step 1: GTP => 2,5-Diamino-6-(5-phospho-D-ribosylamino)pyrimidin-4(3H)-one. Reaction R00425 (AYR62_12840), as in step 1 of module M00125.
Step 2: 2,5-Diamino-6-(5-phospho-D-ribosylamino)pyrimidin-4(3H)-one => Dihydroneopterin phosphate. Reaction R11072. No gene is listed for this step.
Step 3: Dihydroneopterin phosphate => 7,8-Dihydroneopterin. Reaction R04621. No gene is listed for this step.
Step 4: 7,8-Dihydroneopterin => 6-(Hydroxymethyl)-7,8-dihydropterin. 7,8-Dihydroneopterin <=> Glycolaldehyde + 6-(Hydroxymethyl)-7,8-dihydropterin (R03504, EC 4.1.2.25). Catalysed by 7,8-dihydroneopterin aldolase/epimerase/oxygenase: AYR62_12725.
Step 5: 6-(Hydroxymethyl)-7,8-dihydropterin => 6-Hydroxymethyl-7,8-dihydropterin diphosphate. ATP + 6-(Hydroxymethyl)-7,8-dihydropterin <=> AMP + 6-Hydroxymethyl-7,8-dihydropterin diphosphate (R03503, EC 2.7.6.3). Catalysed by 2-amino-4-hydroxy-6-hydroxymethyldihydropteridine diphosphokinase: AYR62_12720.
Step 6: From the product of step 4: 6-(Hydroxymethyl)-7,8-dihydropterin => Dihydropteroate. 6-(Hydroxymethyl)-7,8-dihydropterin + 4-Aminobenzoate <=> Dihydropteroate + H2O (R03066, EC 2.5.1.15). Catalysed by dihydropteroate synthase: AYR62_12700.
Step 7: From the product of step 5: 6-Hydroxymethyl-7,8-dihydropterin diphosphate => Dihydropteroate. 6-Hydroxymethyl-7,8-dihydropterin diphosphate + 4-Aminobenzoate <=> Diphosphate + Dihydropteroate (R03067, EC 2.5.1.15). Catalysed by dihydropteroate synthase: AYR62_12700.
Step 8: Dihydropteroate => Dihydrofolate. ATP + Dihydropteroate + L-Glutamate <=> ADP + Orthophosphate + Dihydrofolate (R02237, EC 6.3.2.12, 6.3.2.17). Catalysed by dihydrofolate synthase / folylpolyglutamate synthase: AYR62_04010, AYR62_12710.
Step 9: Dihydrofolate <=> Tetrahydrofolate. Tetrahydrofolate + NAD+ <=> Dihydrofolate + NADH + H+ (R00936, EC 1.5.1.3). Catalysed by dihydrofolate reductase: AYR62_05945. Alternatively: Tetrahydrofolate + NADP+ <=> Dihydrofolate + NADPH + H+ (R00939, EC 1.5.1.3). Catalysed by dihydrofolate reductase: AYR62_05945.

Cobalamin biosynthesis, aerobic, uroporphyrinogen III => precorrin 2 => cobyrinate a,c-diamide (module M00925, partly present)
Step 1: Uroporphyrinogen III => Precorrin 2. Reaction R03194 (AYR62_10320), as in step 1 of module M00924.
Step 2: Precorrin 2 => Precorrin 3A. S-Adenosyl-L-methionine + Precorrin 2 <=> S-Adenosyl-L-homocysteine + Precorrin 3A + H+ (R03948, EC 2.1.1.130). Catalysed by precorrin-2/cobalt-factor-2 C20-methyltransferase: AYR62_10310.
Step 3: Precorrin 3A => Precorrin 3B. Reaction R05217. No gene is listed for this step.
Step 4: Precorrin 3B => Precorrin 4. S-Adenosyl-L-methionine + Precorrin 3B <=> S-Adenosyl-L-homocysteine + Precorrin 4 (R05180, EC 2.1.1.131). Catalysed by precorrin-3B C17-methyltransferase / cobalt-factor III methyltransferase: cbiH.
Step 5: Precorrin 4 => Precorrin 5. S-Adenosyl-L-methionine + Precorrin 4 <=> S-Adenosyl-L-homocysteine + Precorrin 5 (R05181, EC 2.1.1.133). Catalysed by precorrin-4/cobalt-precorrin-4 C11-methyltransferase: cbiF.
Step 6: Precorrin 5 => Precorrin 6X. Reaction R05219. No gene is listed for this step.
Step 7: Precorrin 6X => Precorrin 6Y. Precorrin 6Y + NADP+ <=> Precorrin 6X + NADPH + H+ (R05150, EC 1.3.1.54). Catalysed by precorrin-6A/cobalt-precorrin-6A reductase: AYR62_10325.
Step 8: Precorrin 6Y => Precorrin 8X. Reaction R05149. No gene is listed for this step.
Step 9: Precorrin 8X <=> Hydrogenobyrinate (R05177, EC 5.4.99.61). Catalysed by precorrin-8X/cobalt-precorrin-8 methylmutase: cbiC.
Step 10: Hydrogenobyrinate => Hydrogenobyrinate a,c diamide. Hydrogenobyrinate + 2 L-Glutamine + 2 ATP + 2 H2O <=> Hydrogenobyrinate a,c diamide + 2 Orthophosphate + 2 L-Glutamate + 2 ADP (R05224, EC 6.3.5.9). Catalysed by cobyrinic acid a,c-diamide synthase: AYR62_10370.
Step 11: Hydrogenobyrinate a,c diamide => Cob(II)yrinate a,c diamide. Reaction R05227. No gene is listed for this step.

De novo pyrimidine biosynthesis, glutamine (+ PRPP) => UMP (module M00051, partly present)
Step 1: L-Glutamine => Carbamoyl phosphate. 2 ATP + L-Glutamine + HCO3- + H2O <=> 2 ADP + Orthophosphate + L-Glutamate + Carbamoyl phosphate (R00575, EC 6.3.5.5). Catalysed by carbamoyl-phosphate synthase large subunit: AYR62_06420, AYR62_10060; carbamoyl-phosphate synthase small subunit: AYR62_06425, AYR62_10055.
Step 2: Carbamoyl phosphate => N-Carbamoyl-L-aspartate. Carbamoyl phosphate + L-Aspartate <=> Orthophosphate + N-Carbamoyl-L-aspartate (R01397, EC 2.1.3.2). Catalysed by aspartate carbamoyltransferase catalytic subunit: AYR62_09515.
Step 3: N-Carbamoyl-L-aspartate => (S)-Dihydroorotate. (S)-Dihydroorotate + H2O <=> N-Carbamoyl-L-aspartate (R01993, EC 3.5.2.3). Catalysed by dihydroorotase: AYR62_09510.
Step 4: (S)-Dihydroorotate => Orotate. (S)-Dihydroorotate + Fumarate <=> Orotate + Succinate (R01867, EC 1.3.98.1). Catalysed by dihydroorotate dehydrogenase (fumarate): AYR62_08915.
Step 5: Orotate + 5-Phospho-alpha-D-ribose 1-diphosphate => Orotidine 5'-phosphate. Orotidine 5'-phosphate + Diphosphate <=> Orotate + 5-Phospho-alpha-D-ribose 1-diphosphate (R01870, EC 2.4.2.10). Catalysed by orotate phosphoribosyltransferase: AYR62_09285.
Step 6: Orotidine 5'-phosphate => UMP. Orotidine 5'-phosphate <=> UMP + CO2 (R00965, EC 4.1.1.23). Catalysed by orotidine-5'-phosphate decarboxylase: AYR62_09290.

Pyrimidine ribonucleotide biosynthesis, UMP => UDP/UTP,CDP/CTP (module M00052, partly present)
Step 1: UMP <=> UDP. ATP + UMP <=> ADP + UDP (R00158, EC 2.7.4.22). Catalysed by uridylate kinase: pyrH (AYR62_04940).
Step 2: UDP <=> UTP. Reaction R00156. No gene is listed for this step.
Step 3: UTP => CTP. ATP + UTP + Ammonia <=> ADP + Orthophosphate + CTP (R00571, EC 6.3.4.2). Catalysed by CTP synthase: AYR62_02340. Alternatively: ATP + UTP + L-Glutamine + H2O <=> ADP + Orthophosphate + CTP + L-Glutamate (R00573, EC 6.3.4.2). Catalysed by CTP synthase: AYR62_02340.
Step 4: CTP <=> CDP. Reaction R00570. No gene is listed for this step.

NAD biosynthesis, aspartate => quinolinate => NAD (module M00115, partly present)
Step 1: L-Aspartate => Iminoaspartate. Reaction R00481 or R07410 or R07407. No gene is listed for this step.
Step 2: Iminoaspartate => Quinolinate. Reaction R04292. No gene is listed for this step.
Step 3: Quinolinate => Nicotinate D-ribonucleotide. Nicotinate D-ribonucleotide + Diphosphate + CO2 <=> Quinolinate + 5-Phospho-alpha-D-ribose 1-diphosphate (R03348, EC 2.4.2.19). Catalysed by nicotinate-nucleotide pyrophosphorylase (carboxylating): AYR62_15445.
Step 4: Nicotinate D-ribonucleotide => Deamino-NAD+. ATP + Nicotinate D-ribonucleotide <=> Diphosphate + Deamino-NAD+ (R03005, EC 2.7.7.18). Catalysed by nicotinate-nucleotide adenylyltransferase: nadD (AYR62_07110).
Step 5: Deamino-NAD+ => NAD+. ATP + Deamino-NAD+ + Ammonia <=> AMP + Diphosphate + NAD+ (R00189, EC 6.3.1.5). Catalysed by NAD+ synthase: AYR62_02570.

Adenine ribonucleotide biosynthesis, IMP => ADP,ATP (module M00049, partly present)
Step 1: IMP => N6-(1,2-Dicarboxyethyl)-AMP. Reaction R01135. No gene is listed for this step.
Step 2: N6-(1,2-Dicarboxyethyl)-AMP => AMP. N6-(1,2-Dicarboxyethyl)-AMP <=> Fumarate + AMP (R01083, EC 4.3.2.2). Catalysed by adenylosuccinate lyase: AYR62_00460, AYR62_10855.
Step 3: AMP => ADP. ATP + AMP <=> 2 ADP (R00127, EC 2.7.4.3). Catalysed by adenylate kinase: AYR62_08595.
Step 4: ADP => ATP. Reaction R00331. No gene is listed for this step.

Lipoic acid biosynthesis, plants and bacteria, octanoyl-ACP => dihydrolipoyl-E2/H (module M00881, partly present)
Step 1: Octanoyl-[acp] => [Lipoyl-carrier protein E2]-N6-octanoyl-L-lysine. Reaction R12427. No gene is listed for this step.
Step 2: [Lipoyl-carrier protein E2]-N6-octanoyl-L-lysine => Enzyme N6-(dihydrolipoyl)lysine. [Lipoyl-carrier protein E2]-N6-octanoyl-L-lysine + [Fe-S] cluster scaffold protein carrying a [4Fe-4S]2+ cluster + 2 S-Adenosyl-L-methionine + 2 Reduced [2Fe-2S] ferredoxin + 8 H+ <=> Enzyme N6-(dihydrolipoyl)lysine + [Fe-S] cluster scaffold protein + 2 Hydrogen sulfide + 4 Fe2+ + 2 L-Methionine + 2 5'-Deoxyadenosine + 2 Oxidized [2Fe-2S] ferredoxin (R12423, EC 2.8.1.8). Catalysed by lipoyl synthase: AYR62_00335.
Step 3: From the substrate of step 1: Octanoyl-[acp] => [Glycine cleavage system H]-N6-octanoyl-L-lysine. Reaction R12428. No gene is listed for this step.
Step 4: [Glycine cleavage system H]-N6-octanoyl-L-lysine => Dihydrolipoylprotein. [Glycine cleavage system H]-N6-octanoyl-L-lysine + [Fe-S] cluster scaffold protein carrying a [4Fe-4S]2+ cluster + 2 S-Adenosyl-L-methionine + 2 Reduced [2Fe-2S] ferredoxin + 8 H+ <=> Dihydrolipoylprotein + [Fe-S] cluster scaffold protein + 2 Hydrogen sulfide + 4 Fe2+ + 2 L-Methionine + 2 5'-Deoxyadenosine + 2 Oxidized [2Fe-2S] ferredoxin (R12424, EC 2.8.1.8). Catalysed by lipoyl synthase: AYR62_00335.

Further reactions
  L-Glutamate => L-Glutamyl-tRNA(Glu). tRNA(Glu) + L-Glutamate + ATP <=> L-Glutamyl-tRNA(Glu) + Diphosphate + AMP (R05578, EC 6.1.1.24). Catalysed by nondiscriminating glutamyl-tRNA synthetase: AYR62_08355.
  Sulfur-carrier protein => Adenylyl-[sulfur-carrier protein]. Sulfur-carrier protein + ATP <=> Adenylyl-[sulfur-carrier protein] + Diphosphate (R07459, EC 2.7.7.73). Catalysed by sulfur carrier protein ThiS adenylyltransferase: AYR62_00060.
  Adenylyl-[sulfur-carrier protein] => Thiocarboxy-[sulfur-carrier protein]. [Enzyme]-S-sulfanylcysteine + Adenylyl-[sulfur-carrier protein] + Reduced acceptor <=> AMP + Thiocarboxy-[sulfur-carrier protein] + [Enzyme]-cysteine + Acceptor (R07461, EC 2.8.1.4). Catalysed by tRNA uracil 4-sulfurtransferase: AYR62_03990.
  1-Deoxy-D-xylulose 5-phosphate + Iminoglycine + Thiocarboxy-[sulfur-carrier protein] => 2-[(2R,5Z)-2-Carboxy-4-methylthiazol-5(2H)-ylidene]ethyl phosphate. 1-Deoxy-D-xylulose 5-phosphate + Iminoglycine + Thiocarboxy-[sulfur-carrier protein] <=> 2-[(2R,5Z)-2-Carboxy-4-methylthiazol-5(2H)-ylidene]ethyl phosphate + Sulfur-carrier protein + 2 H2O (R10247, EC 2.8.1.10). Catalysed by thiazole synthase: AYR62_00055.
  4-Amino-5-hydroxymethyl-2-methylpyrimidine diphosphate + 2-(2-Carboxy-4-methylthiazol-5-yl)ethyl phosphate => Thiamin monophosphate. 4-Amino-5-hydroxymethyl-2-methylpyrimidine diphosphate + 2-(2-Carboxy-4-methylthiazol-5-yl)ethyl phosphate <=> Thiamin monophosphate + Diphosphate + CO2 (R10712, EC 2.5.1.3). Catalysed by thiamine-phosphate pyrophosphorylase: AYR62_00070, AYR62_00560.
  2-Methoxy-6-all-trans-polyprenyl-1,4-benzoquinol => 5-Methoxy-2-methyl-3-(all-trans-polyprenyl)benzene-1,4-diol. S-Adenosyl-L-methionine + 2-Methoxy-6-all-trans-polyprenyl-1,4-benzoquinol <=> S-Adenosyl-L-homocysteine + 5-Methoxy-2-methyl-3-(all-trans-polyprenyl)benzene-1,4-diol (R09737, EC 2.1.1.201). Catalysed by demethylmenaquinone methyltransferase / 2-methoxy-6-polyprenyl-1,4-benzoquinol methylase: AYR62_09770.
  D-Glucose 1-phosphate => UDP-glucose. UTP + D-Glucose 1-phosphate <=> Diphosphate + UDP-glucose (R00289, EC 2.7.7.9). Catalysed by UTP--glucose-1-phosphate uridylyltransferase: AYR62_03025, AYR62_05065.
  2-Oxo-3-hydroxy-4-phosphobutanoate <=> O-Phospho-4-hydroxy-L-threonine. O-Phospho-4-hydroxy-L-threonine + 2-Oxoglutarate <=> 2-Oxo-3-hydroxy-4-phosphobutanoate + L-Glutamate (R05085, EC 2.6.1.52). Catalysed by phosphoserine aminotransferase: AYR62_10405.
  2-Dehydropantoate => (R)-Pantoate. (R)-Pantoate + NADP+ <=> 2-Dehydropantoate + NADPH + H+ (R02472, EC 1.1.1.169). Catalysed by 2-dehydropantoate 2-reductase: AYR62_01725, AYR62_11295, AYR62_11410, AYR62_13875.
  D-4'-Phosphopantothenate => (R)-4'-Phosphopantothenoyl-L-cysteine. CTP + D-4'-Phosphopantothenate + L-Cysteine <=> CMP + Diphosphate + (R)-4'-Phosphopantothenoyl-L-cysteine (R04231, EC 6.3.2.5). Catalysed by phosphopantothenoylcysteine decarboxylase / phosphopantothenate---cysteine ligase: AYR62_06760.
  (R)-4'-Phosphopantothenoyl-L-cysteine => Pantetheine 4'-phosphate. (R)-4'-Phosphopantothenoyl-L-cysteine <=> Pantetheine 4'-phosphate + CO2 (R03269, EC 4.1.1.36). Catalysed by phosphopantothenoylcysteine decarboxylase / phosphopantothenate---cysteine ligase: AYR62_06760.
  Pantetheine 4'-phosphate => Dephospho-CoA. ATP + Pantetheine 4'-phosphate <=> Diphosphate + Dephospho-CoA (R03035, EC 2.7.7.3). Catalysed by pantetheine-phosphate adenylyltransferase: coaD (AYR62_04670).
  Thiamine => Thiamin diphosphate. ATP + Thiamine <=> AMP + Thiamin diphosphate (R00619, EC 2.7.6.2). Catalysed by thiamine pyrophosphokinase: AYR62_06720.
  Phosphoenolpyruvate => (2R)-O-Phospho-3-sulfolactate. (2R)-O-Phospho-3-sulfolactate <=> Sulfite + Phosphoenolpyruvate (R07476, EC 4.4.1.19). Catalysed by phosphosulfolactate synthase: AYR62_02825.
  L-Valine <=> 3-Methyl-2-oxobutanoic acid. L-Valine + 2-Oxoglutarate <=> 3-Methyl-2-oxobutanoic acid + L-Glutamate (R01214, EC 2.6.1.42). Catalysed by branched-chain amino acid aminotransferase: AYR62_03760.
  Pantothenate => D-4'-Phosphopantothenate. ATP + Pantothenate <=> ADP + D-4'-Phosphopantothenate (R03018, EC 2.7.1.33). Catalysed by type I pantothenate kinase: AYR62_09025.
  Dihydrolipoylprotein => Enzyme N6-(dihydrolipoyl)lysine. Dihydrolipoylprotein + Lipoyl-carrier protein E2 <=> Glycine cleavage system H + Enzyme N6-(dihydrolipoyl)lysine (R12432, EC 2.3.1.204). Catalysed by lipoyl-[GcvH]:protein N-lipoyltransferase: AYR62_02325.
  L-Glutamate => gamma-L-Glutamyl-L-cysteine. ATP + L-Glutamate + L-Cysteine <=> ADP + Orthophosphate + gamma-L-Glutamyl-L-cysteine (R00894, EC 6.3.2.2). Catalysed by glutamate---cysteine ligase: AYR62_01730, AYR62_08030.
  D-Ribose 5-phosphate + D-Glyceraldehyde 3-phosphate + L-Glutamine => Pyridoxal phosphate. D-Ribose 5-phosphate + D-Glyceraldehyde 3-phosphate + L-Glutamine <=> Pyridoxal phosphate + L-Glutamate + 3 H2O + Orthophosphate (R10089, EC 4.3.3.6). Catalysed by pyridoxal 5'-phosphate synthase pdxS subunit: AYR62_09815.
  Phylloquinone => Phylloquinol. Phylloquinone + NADH + H+ <=> Phylloquinol + NAD+ (R03816, EC 1.6.5.2). Catalysed by NAD(P)H dehydrogenase (quinone): AYR62_06175, AYR62_12820; NAD(P)H dehydrogenase (quinone): AYR62_00035, AYR62_00305, AYR62_05545, AYR62_05595, AYR62_05600, AYR62_14655.
  7,8-Dihydroneopterin 3'-triphosphate => 6-Pyruvoyltetrahydropterin. 7,8-Dihydroneopterin 3'-triphosphate <=> 6-Pyruvoyltetrahydropterin + Triphosphate (R04286, EC 4.2.3.12). Catalysed by 6-pyruvoyltetrahydropterin/6-carboxytetrahydropterin synthase: AYR62_02795.
  4-Methyl-5-(2-phosphooxyethyl)thiazole + 4-Amino-5-hydroxymethyl-2-methylpyrimidine diphosphate => Thiamin monophosphate. 4-Amino-5-hydroxymethyl-2-methylpyrimidine diphosphate + 4-Methyl-5-(2-phosphooxyethyl)thiazole <=> Diphosphate + Thiamin monophosphate (R03223, EC 2.5.1.3). Catalysed by thiamine-phosphate pyrophosphorylase: AYR62_00070, AYR62_00560.
  Menaquinone => Menaquinol. Menaquinone + H+ + NADH <=> Menaquinol + NAD+ (R02964, EC 1.6.5.2). Catalysed by NAD(P)H dehydrogenase (quinone): AYR62_06175, AYR62_12820; NAD(P)H dehydrogenase (quinone): AYR62_00035, AYR62_00305, AYR62_05545, AYR62_05595, AYR62_05600, AYR62_14655.
  NAD+ => NADP+. ATP + NAD+ <=> ADP + NADP+ (R00104, EC 2.7.1.23). Catalysed by NAD+ kinase: AYR62_04320.
  Dihydrofolate <=> Folate. Dihydrofolate + NAD+ <=> Folate + NADH + H+ (R02235, EC 1.5.1.3). Catalysed by dihydrofolate reductase: AYR62_05945.
  Folate => Tetrahydrofolate. Tetrahydrofolate + 2 NAD+ <=> Folate + 2 NADH + 2 H+ (R00937, EC 1.5.1.3). Catalysed by dihydrofolate reductase: AYR62_05945.
  Tetrahydrofolate <=> THF-L-glutamate. ATP + Tetrahydrofolate + L-Glutamate <=> ADP + Orthophosphate + THF-L-glutamate (R00942, EC 6.3.2.17). Catalysed by dihydrofolate synthase / folylpolyglutamate synthase: AYR62_04010, AYR62_12710.
  Folate => Tetrahydrofolate. Tetrahydrofolate + 2 NADP+ <=> Folate + 2 NADPH + 2 H+ (R00940, EC 1.5.1.3). Catalysed by dihydrofolate reductase: AYR62_05945.
  Dihydrofolate <=> Folate. Dihydrofolate + NADP+ <=> Folate + NADPH + H+ (R02236, EC 1.5.1.3). Catalysed by dihydrofolate reductase: AYR62_05945.
  Thiamine => 5-(2-Hydroxyethyl)-4-methylthiazole + 4-Amino-5-hydroxymethyl-2-methylpyrimidine. Thiamine + H2O <=> 4-Amino-5-hydroxymethyl-2-methylpyrimidine + 5-(2-Hydroxyethyl)-4-methylthiazole + H+ (R02133, EC 3.5.99.2). Catalysed by thiaminase (transcriptional activator TenA): AYR62_11505.
  5-(2-Hydroxyethyl)-4-methylthiazole => 4-Methyl-5-(2-phosphooxyethyl)thiazole. ATP + 5-(2-Hydroxyethyl)-4-methylthiazole <=> ADP + 4-Methyl-5-(2-phosphooxyethyl)thiazole (R04448, EC 2.7.1.50). Catalysed by hydroxyethylthiazole kinase: AYR62_00550.
  Enzyme N6-(dihydrolipoyl)lysine <=> Enzyme N6-(lipoyl)lysine. Enzyme N6-(dihydrolipoyl)lysine + NAD+ <=> Enzyme N6-(lipoyl)lysine + NADH + H+ (R07618, EC 1.8.1.4). Catalysed by dihydrolipoyl dehydrogenase: AYR62_04630.
  Pyridoxal <=> Pyridoxal phosphate. ATP + Pyridoxal <=> ADP + Pyridoxal phosphate (R00174, EC 2.7.1.35). Catalysed by pyridoxine kinase: AYR62_02105.
  L-Methionine => S-Adenosyl-L-methionine. Orthophosphate + Diphosphate + S-Adenosyl-L-methionine <=> ATP + L-Methionine + H2O (R00177, EC 2.5.1.6). Catalysed by S-adenosylmethionine synthetase: AYR62_07515.
  Nicotinate => Nicotinate D-ribonucleotide. Nicotinate D-ribonucleotide + Diphosphate + ADP + Orthophosphate <=> Nicotinate + 5-Phospho-alpha-D-ribose 1-diphosphate + ATP + H2O + H+ (R01724, EC 6.3.4.21). Catalysed by nicotinate phosphoribosyltransferase: AYR62_01600, AYR62_02565.
  Cob(I)alamin => Cobamide coenzyme. ATP + Cob(I)alamin <=> Triphosphate + Cobamide coenzyme (R01492, EC 2.5.1.17). Catalysed by cob(I)alamin adenosyltransferase: AYR62_02810, AYR62_10180, AYR62_10385.
  Pyridoxine <=> Pyridoxine phosphate. ATP + Pyridoxine <=> ADP + Pyridoxine phosphate (R01909, EC 2.7.1.35). Catalysed by pyridoxine kinase: AYR62_02105.
  L-Cysteine => [Enzyme]-S-sulfanylcysteine. [Enzyme]-cysteine + L-Cysteine <=> [Enzyme]-S-sulfanylcysteine + L-Alanine (R07460, EC 2.8.1.7). Catalysed by cysteine desulfurase: AYR62_03985, AYR62_04455.
  Octanoic acid => [Lipoyl-carrier protein E2]-N6-octanoyl-L-lysine. ATP + Octanoic acid + Lipoyl-carrier protein E2 <=> [Lipoyl-carrier protein E2]-N6-octanoyl-L-lysine + AMP + Diphosphate (R12429, EC 6.3.1.20). Catalysed by lipoate---protein ligase: AYR62_00340, AYR62_10025, AYR62_12380.
  7,8-Dihydrobiopterin => Tetrahydrobiopterin. Tetrahydrobiopterin + NADP+ <=> 7,8-Dihydrobiopterin + NADPH + H+ (R11765, EC 1.5.1.3). Catalysed by dihydrofolate reductase: AYR62_05945.
  THF-polyglutamate <=> THF-polyglutamate. ATP + THF-polyglutamate(n) + L-Glutamate <=> ADP + Orthophosphate + THF-polyglutamate(n+1) (R04241, EC 6.3.2.17). Catalysed by dihydrofolate synthase / folylpolyglutamate synthase: AYR62_04010, AYR62_12710.

Modules complete in this genome
  Riboflavin biosynthesis, plants and bacteria, GTP => riboflavin/FMN/FAD (M00125)
  C1-unit interconversion, prokaryotes (M00140)
  Menaquinone biosynthesis, chorismate (+ polyprenyl-PP) => menaquinol (M00116)
  Cobalamin biosynthesis, cobyrinate a,c-diamide => cobalamin (M00122)
  Molybdenum cofactor biosynthesis, GTP => molybdenum cofactor (M00880)
  Cobalamin biosynthesis, anaerobic, uroporphyrinogen III => sirohydrochlorin => cobyrinate a,c-diamide (M00924)
